Model Exported from COBRA Toolbox (emilpaulitz/PCM): MetaCyc:adenosine nucleotides degradation I
Organism: an organism or community that the file does not name
3 reactions.

1. AMP aminohydrolase (R00181), EC 3.5.4.17, 3.5.4.6
   Adenosine 5-monophosphate + H2O, water + H+, proton + 0.447296 prot_standard -> Inosine 5-Monophosphate + Ammonia  (chloroplast)
   Note: Evidence and GPR from Uniprot or BRENDA

2. IMP:NAD+ oxidoreductase (R01130), EC 1.1.1.205
   H2O, water + H+, proton + Inosine 5-Monophosphate + Nicotinamide adenine dinucleotide + 0.447296 prot_standard -> Nicotinamide adenine dinucleotide - reduced + Xanthosine 5'-phosphate  (chloroplast)
   Note: Evidence and GPR from Uniprot or BRENDA

3. IMP:NAD+ oxidoreductase (reversible) (R01130_REV), EC 1.1.1.205
   Nicotinamide adenine dinucleotide - reduced + Xanthosine 5'-phosphate + 0.447296 prot_standard -> H2O, water + H+, proton + Inosine 5-Monophosphate + Nicotinamide adenine dinucleotide  (chloroplast)
   Note: Evidence and GPR from Uniprot or BRENDA